E. coli iJR904 (bioasp/meneco-pp): Transport, Inner Membrane (part 2 of 2)
Organism: an organism or community that the file does not name
283 reactions.
The model file names no subsystems; reactions are grouped by the subsystem or pathway that their identifiers have in BiGG, VMH, KEGG or MetaCyc, so a group may be only a fragment of its pathway.

146. Glycerol-3-phosphate : phosphate antiporter (periplasm) (GLYC3Pt6pp)
   Phosphate [cytosol] + Glycerol 3-phosphate [periplasm] -> Phosphate [periplasm] + Glycerol 3-phosphate [cytosol]

147. D-glycerate transport via proton symport, reversible (periplasm) (GLYCAt2rpp)
   (R)-Glycerate [periplasm] + H+ [periplasm] <-> H+ [cytosol] + (R)-Glycerate [cytosol]

148. Glycolate transport via proton symport, reversible (periplasm) (GLYCLTt2rpp)
   Glycolate C2H3O3 [periplasm] + H+ [periplasm] <-> H+ [cytosol] + Glycolate C2H3O3 [cytosol]

149. Glycolate transport via sodium symport (periplasm) (GLYCLTt4pp)
   Glycolate C2H3O3 [periplasm] + Sodium [periplasm] -> Sodium [cytosol] + Glycolate C2H3O3 [cytosol]

150. Glycerol transport via channel (periplasm) (GLYCtpp)
   Glycerol [cytosol] <-> Glycerol [periplasm]

151. Glycine transport in via proton symport (periplasm) (GLYt2pp)
   Glycine [periplasm] + H+ [periplasm] -> H+ [cytosol] + Glycine [cytosol]

152. Glycine transport in via sodium symport (periplasm) (GLYt4pp)
   Glycine [periplasm] + Sodium [periplasm] -> Sodium [cytosol] + Glycine [cytosol]

153. Guanosine transport in via proton symport (periplasm) (GSNt2pp)
   Guanosine [periplasm] + H+ [periplasm] -> H+ [cytosol] + Guanosine [cytosol]

154. Glutathione export via ABC system (cytoplasm to periplasm) (GTHRDabc2pp)
   ATP C10H12N5O13P3 [cytosol] + Reduced glutathione [cytosol] + H2O [cytosol] -> ADP C10H12N5O10P2 [cytosol] + H+ [cytosol] + Phosphate [cytosol] + Reduced glutathione [periplasm]

155. Guanine transport in via proton symport (periplasm) (GUAt2pp)
   Guanine [periplasm] + H+ [periplasm] -> H+ [cytosol] + Guanine [cytosol]

156. Guanine transport via diffusion (periplasm) (GUAtpp)
   Guanine [periplasm] <-> Guanine [cytosol]

157. H2O transport via diffusion (periplasm) (H2Otpp)
   H2O [periplasm] <-> H2O [cytosol]

158. H2s transport (periplasm) (H2St1pp)
   Hydrogen sulfide [cytosol] -> Hydrogen sulfide [periplasm]

159. 3-hydroxycinnamic acid transport via proton symport, reversible (periplasm) (HCINNMt2rpp)
   3-hydroxycinnamic acid [periplasm] + H+ [periplasm] <-> H+ [cytosol] + 3-hydroxycinnamic acid [cytosol]

160. Hexanoate transport via proton symport, reversible (periplasm) (HEXt2rpp)
   H+ [periplasm] + Hexanoate (n-C6:0) [periplasm] <-> Hexanoate (n-C6:0) [cytosol] + H+ [cytosol]

161. L-histidine transport via ABC system (periplasm) (HISabcpp), EC 3.6.3.21
   ATP C10H12N5O13P3 [cytosol] + H2O [cytosol] + his-L [periplasm] -> ADP C10H12N5O10P2 [cytosol] + H+ [cytosol] + his-L [cytosol] + Phosphate [cytosol]

162. L-homoserineserine efflux via proton symport (HOMt2pp)
   hom-L [cytosol] + H+ [periplasm] -> H+ [cytosol] + hom-L [periplasm]

163. 3-(3-hydroxyphenyl)propionate transport via proton symport, reversible (periplasm) (HPPPNt2rpp)
   3-(3-hydroxy-phenyl)propionate [periplasm] + H+ [periplasm] <-> H+ [cytosol] + 3-(3-hydroxy-phenyl)propionate [cytosol]

164. Hypoxanthine transport (periplasm) (HYXNtpp)
   Hypoxanthine [periplasm] <-> Hypoxanthine [cytosol]

165. L-idonate transport via proton symport, reversible (periplasm) (IDONt2rpp), EC 3.6.3
   H+ [periplasm] + idon-L [periplasm] <-> idon-L [cytosol] + H+ [cytosol]

166. L-isoleucine transport via ABC system (periplasm) (ILEabcpp)
   ATP C10H12N5O13P3 [cytosol] + H2O [cytosol] + ile-L [periplasm] -> ADP C10H12N5O10P2 [cytosol] + H+ [cytosol] + Phosphate [cytosol] + ile-L [cytosol]

167. L-isoleucine reversible transport via proton symport (periplasm) (ILEt2rpp)
   H+ [periplasm] + ile-L [periplasm] <-> H+ [cytosol] + ile-L [cytosol]

168. Inosine transport in via proton symport (periplasm) (INSt2pp)
   H+ [periplasm] + Inosine [periplasm] -> H+ [cytosol] + Inosine [cytosol]

169. Isethionate transport via ABC system (periplasm) (ISETACabcpp)
   ATP C10H12N5O13P3 [cytosol] + H2O [cytosol] + Isethionic acid [periplasm] -> ADP C10H12N5O10P2 [cytosol] + H+ [cytosol] + Isethionic acid [cytosol] + Phosphate [cytosol]

170. L-alanyl-D-glutamate transport in via proton symport (periplasm) (LALADGLUtpp)
   L-alanine-D-glutamate [periplasm] + H+ [periplasm] -> H+ [cytosol] + L-alanine-D-glutamate [cytosol]

171. L-alanyl-L-glutamate transport in via proton symport (periplasm) (LALALGLUtpp)
   L-alanine-L-glutamate [periplasm] + H+ [periplasm] -> H+ [cytosol] + L-alanine-L-glutamate [cytosol]

172. Lactose transport via proton aniport (periplasm) (LCTSt3ipp)
   Lactose C12H22O11 [cytosol] + H+ [periplasm] -> H+ [cytosol] + Lactose C12H22O11 [periplasm]

173. L-leucine transport via ABC system (periplasm) (LEUabcpp)
   ATP C10H12N5O13P3 [cytosol] + H2O [cytosol] + leu-L [periplasm] -> leu-L [cytosol] + ADP C10H12N5O10P2 [cytosol] + H+ [cytosol] + Phosphate [cytosol]

174. L-lysine transport via ABC system (periplasm) (LYSabcpp), EC 3.6.3.21
   ATP C10H12N5O13P3 [cytosol] + H2O [cytosol] + lys-L [periplasm] -> ADP C10H12N5O10P2 [cytosol] + H+ [cytosol] + Phosphate [cytosol] + lys-L [cytosol]

175. L-lysine transport in via proton symport (periplasm) (LYSt2pp)
   H+ [periplasm] + lys-L [periplasm] -> H+ [cytosol] + lys-L [cytosol]

176. L-Lyxose transport via proton symport (periplasm) (LYXt2pp)
   H+ [periplasm] + lyx-L [periplasm] -> H+ [cytosol] + lyx-L [cytosol]

177. D-Malate transport via proton symport (2 H) (periplasm) (MALDt2_2pp)
   2 H+ [periplasm] + mal-D [periplasm] -> 2 H+ [cytosol] + mal-D [cytosol]

178. Maltopentaose transport via ABC system (periplasm) (MALTPTabcpp)
   ATP C10H12N5O13P3 [cytosol] + H2O [cytosol] + Maltopentaose [periplasm] -> ADP C10H12N5O10P2 [cytosol] + H+ [cytosol] + Phosphate [cytosol] + Maltopentaose [cytosol]

179. Maltotriose transport via ABC system (periplasm) (MALTTRabcpp), EC 3.6.3
   ATP C10H12N5O13P3 [cytosol] + H2O [cytosol] + Maltotriose C18H32O16 [periplasm] -> ADP C10H12N5O10P2 [cytosol] + Maltotriose C18H32O16 [cytosol] + H+ [cytosol] + Phosphate [cytosol]

180. Maltotetraose transport via ABC system (periplasm) (MALTTTRabcpp), EC 3.6.3
   ATP C10H12N5O13P3 [cytosol] + H2O [cytosol] + Maltotetraose [periplasm] -> ADP C10H12N5O10P2 [cytosol] + H+ [cytosol] + Maltotetraose [cytosol] + Phosphate [cytosol]

181. Maltose transport via ABC system (periplasm) (MALTabcpp), EC 3.6.3.19
   ATP C10H12N5O13P3 [cytosol] + H2O [cytosol] + Maltose C12H22O11 [periplasm] -> ADP C10H12N5O10P2 [cytosol] + H+ [cytosol] + Phosphate [cytosol] + Maltose C12H22O11 [cytosol]

182. Maltose transport via PEP:Pyr PTS (periplasm) (MALTptspp)
   Phosphoenolpyruvate [cytosol] + Maltose C12H22O11 [periplasm] -> Pyruvate [cytosol] + Maltose 6'-phosphate [cytosol]

183. Mannose-6-phosphate transport via phosphate antiport (periplasm) (MAN6Pt6_2pp)
   2 Phosphate [cytosol] + D-Mannose 6-phosphate [periplasm] -> D-Mannose 6-phosphate [cytosol] + 2 Phosphate [periplasm]

184. 2-O-alpha-mannosyl-D-glycerate transport via PEP:Pyr PTS (periplasm) (MANGLYCptspp)
   Phosphoenolpyruvate [cytosol] + 2(alpha-D-Mannosyl)-D-glycerate [periplasm] -> Pyruvate [cytosol] + 2(alpha-D-Mannosyl-6-phosphate)-D-glycerate [cytosol]

185. Methanol reversible transport via diffusion (periplasm) (MEOHtrpp)
   Methanol [periplasm] <-> Methanol [cytosol]

186. D-methionine transport via ABC system (periplasm) (METDabcpp)
   ATP C10H12N5O13P3 [cytosol] + H2O [cytosol] + met-D [periplasm] -> ADP C10H12N5O10P2 [cytosol] + H+ [cytosol] + Phosphate [cytosol] + met-D [cytosol]

187. L-methionine R-oxide transport via ABC system (periplasm) (METSOX2abcpp)
   ATP C10H12N5O13P3 [cytosol] + H2O [cytosol] + metsox-R-L [periplasm] -> metsox-R-L [cytosol] + ADP C10H12N5O10P2 [cytosol] + H+ [cytosol] + Phosphate [cytosol]

188. S-methylmethionine permease (periplasm) (MMETt2pp)
   H+ [periplasm] + S-Methyl-L-methionine [periplasm] -> H+ [cytosol] + S-Methyl-L-methionine [cytosol]

189. Manganese (Mn+2) transport in via proton symport (periplasm) (MNt2pp)
   H+ [periplasm] + Manganese [periplasm] -> H+ [cytosol] + Manganese [cytosol]

190. Methanesulfonate transport via ABC system (periplasm) (MSO3abcpp)
   ATP C10H12N5O13P3 [cytosol] + H2O [cytosol] + Methanesulfonate [periplasm] -> Methanesulfonate [cytosol] + ADP C10H12N5O10P2 [cytosol] + H+ [cytosol] + Phosphate [cytosol]

191. Nicotinic acid uptake (periplasm) (NACtpp)
   Nicotinate [periplasm] -> Nicotinate [cytosol]

192. NMN permease (periplasm) (NMNPtpp)
   NMN C11H14N2O8P [periplasm] -> NMN C11H14N2O8P [cytosol]

193. NMN transport via NMN glycohydrolase (periplasm) (NMNt7pp), EC 3.2.2.14
   H2O [cytosol] + NMN C11H14N2O8P [periplasm] -> H+ [cytosol] + Alpha-D-Ribose 5-phosphate [cytosol] + Nicotinamide [cytosol]

194. Orotate transport via proton symport (2 H) (periplasm) (OROTt2_2pp)
   2 H+ [periplasm] + Orotate C5H3N2O4 [periplasm] -> 2 H+ [cytosol] + Orotate C5H3N2O4 [cytosol]

195. Phosphatidate transport via ABC system (n-C12:0, periplasm) (PA120abcpp)
   ATP C10H12N5O13P3 [cytosol] + H2O [cytosol] + 1,2-didodecanoyl-sn-glycerol 3-phosphate [cytosol] -> ADP C10H12N5O10P2 [cytosol] + H+ [cytosol] + 1,2-didodecanoyl-sn-glycerol 3-phosphate [periplasm] + Phosphate [cytosol]

196. Phosphatidate transport via ABC system (n-C14:0, periplasm) (PA140abcpp)
   ATP C10H12N5O13P3 [cytosol] + H2O [cytosol] + 1,2-ditetradecanoyl-sn-glycerol 3-phosphate [cytosol] -> 1,2-ditetradecanoyl-sn-glycerol 3-phosphate [periplasm] + ADP C10H12N5O10P2 [cytosol] + H+ [cytosol] + Phosphate [cytosol]

197. Phosphatidate transport via ABC system (n-C14:1, periplasm) (PA141abcpp)
   ATP C10H12N5O13P3 [cytosol] + H2O [cytosol] + 1,2-ditetradec-7-enoyl-sn-glycerol 3-phosphate [cytosol] -> ADP C10H12N5O10P2 [cytosol] + H+ [cytosol] + 1,2-ditetradec-7-enoyl-sn-glycerol 3-phosphate [periplasm] + Phosphate [cytosol]

198. Phosphatidate transport via ABC system (n-C16:0, periplasm) (PA160abcpp)
   ATP C10H12N5O13P3 [cytosol] + H2O [cytosol] + 1,2-dihexadecanoyl-sn-glycerol 3-phosphate [cytosol] -> ADP C10H12N5O10P2 [cytosol] + H+ [cytosol] + Phosphate [cytosol] + 1,2-dihexadecanoyl-sn-glycerol 3-phosphate [periplasm]

199. Phosphatidate transport via ABC system (n-C16:1, periplasm) (PA161abcpp)
   ATP C10H12N5O13P3 [cytosol] + H2O [cytosol] + 1,2-dihexadec-9-enoyl-sn-glycerol 3-phosphate [cytosol] -> ADP C10H12N5O10P2 [cytosol] + 1,2-dihexadec-9-enoyl-sn-glycerol 3-phosphate [periplasm] + H+ [cytosol] + Phosphate [cytosol]

200. Phosphatidate transport via ABC system (n-C18:0, periplasm) (PA180abcpp)
   ATP C10H12N5O13P3 [cytosol] + H2O [cytosol] + 1,2-dioctadecanoyl-sn-glycerol 3-phosphate [cytosol] -> ADP C10H12N5O10P2 [cytosol] + H+ [cytosol] + 1,2-dioctadecanoyl-sn-glycerol 3-phosphate [periplasm] + Phosphate [cytosol]

201. Phenylacetaldehyde reversible transport via proton symport (periplasm) (PACALDt2rpp)
   H+ [periplasm] + Phenylacetaldehyde [periplasm] <-> H+ [cytosol] + Phenylacetaldehyde [cytosol]

202. Phosphatidylethanolamine transport via ABC system (n-C12:0, periplasm) (PE120abcpp)
   ATP C10H12N5O13P3 [cytosol] + H2O [cytosol] + Phosphatidylethanolamine (didodecanoyl, n-C12:0) [cytosol] -> ADP C10H12N5O10P2 [cytosol] + H+ [cytosol] + Phosphate [cytosol] + Phosphatidylethanolamine (didodecanoyl, n-C12:0) [periplasm]

203. Phosphatidylethanolamine transport via ABC system (n-C14:0, periplasm) (PE140abcpp)
   ATP C10H12N5O13P3 [cytosol] + H2O [cytosol] + Phosphatidylethanolamine (ditetradecanoyl, n-C14:0) [cytosol] -> ADP C10H12N5O10P2 [cytosol] + H+ [cytosol] + Phosphatidylethanolamine (ditetradecanoyl, n-C14:0) [periplasm] + Phosphate [cytosol]

204. Phosphatidylethanolamine transport via ABC system (n-C14:1, periplasm) (PE141abcpp)
   ATP C10H12N5O13P3 [cytosol] + H2O [cytosol] + Phosphatidylethanolamine (ditetradec-7-enoyl, n-C14:1) [cytosol] -> ADP C10H12N5O10P2 [cytosol] + H+ [cytosol] + Phosphate [cytosol] + Phosphatidylethanolamine (ditetradec-7-enoyl, n-C14:1) [periplasm]

205. Phosphatidylethanolamine transport via ABC system (n-C16:0, periplasm) (PE160abcpp)
   ATP C10H12N5O13P3 [cytosol] + H2O [cytosol] + Phosphatidylethanolamine (dihexadecanoyl, n-C16:0) [cytosol] -> ADP C10H12N5O10P2 [cytosol] + H+ [cytosol] + Phosphate [cytosol] + Phosphatidylethanolamine (dihexadecanoyl, n-C16:0) [periplasm]

206. Phosphatidylethanolamine transport via ABC system (n-C16:1, periplasm) (PE161abcpp)
   ATP C10H12N5O13P3 [cytosol] + H2O [cytosol] + Phosphatidylethanolamine (dihexadec-9enoyl, n-C16:1) [cytosol] -> ADP C10H12N5O10P2 [cytosol] + H+ [cytosol] + Phosphatidylethanolamine (dihexadec-9enoyl, n-C16:1) [periplasm] + Phosphate [cytosol]

207. Phosphatidylethanolamine transport via ABC system (n-C18:0, periplasm) (PE180abcpp)
   ATP C10H12N5O13P3 [cytosol] + H2O [cytosol] + Phosphatidylethanolamine (dioctadecanoyl, n-C18:0) [cytosol] -> Phosphatidylethanolamine (dioctadecanoyl, n-C18:0) [periplasm] + ADP C10H12N5O10P2 [cytosol] + H+ [cytosol] + Phosphate [cytosol]

208. Phosphatidylglycerol transport via ABC system (n-C12:0, periplasm) (PG120abcpp)
   ATP C10H12N5O13P3 [cytosol] + H2O [cytosol] + Phosphatidylglycerol (didodecanoyl, n-C12:0) [cytosol] -> ADP C10H12N5O10P2 [cytosol] + H+ [cytosol] + Phosphatidylglycerol (didodecanoyl, n-C12:0) [periplasm] + Phosphate [cytosol]

209. Phosphatidylglycerol transport via ABC system (n-C14:0, periplasm) (PG140abcpp)
   ATP C10H12N5O13P3 [cytosol] + H2O [cytosol] + Phosphatidylglycerol (ditetradecanoyl, n-C14:0) [cytosol] -> Phosphatidylglycerol (ditetradecanoyl, n-C14:0) [periplasm] + ADP C10H12N5O10P2 [cytosol] + H+ [cytosol] + Phosphate [cytosol]

210. Phosphatidylglycerol transport via ABC system (n-C14:1, periplasm) (PG141abcpp)
   ATP C10H12N5O13P3 [cytosol] + H2O [cytosol] + Phosphatidylglycerol (ditetradec-7-enoyl, n-C14:1) [cytosol] -> ADP C10H12N5O10P2 [cytosol] + Phosphatidylglycerol (ditetradec-7-enoyl, n-C14:1) [periplasm] + H+ [cytosol] + Phosphate [cytosol]

211. Phosphatidylglycerol transport via ABC system (n-C16:0, periplasm) (PG160abcpp)
   ATP C10H12N5O13P3 [cytosol] + H2O [cytosol] + Phosphatidylglycerol (dihexadecanoyl, n-C16:0) [cytosol] -> ADP C10H12N5O10P2 [cytosol] + H+ [cytosol] + Phosphate [cytosol] + Phosphatidylglycerol (dihexadecanoyl, n-C16:0) [periplasm]

212. Phosphatidylglycerol transport via ABC system (n-C16:1, periplasm) (PG161abcpp)
   ATP C10H12N5O13P3 [cytosol] + H2O [cytosol] + Phosphatidylglycerol (dihexadec-9-enoyl, n-C16:1) [cytosol] -> Phosphatidylglycerol (dihexadec-9-enoyl, n-C16:1) [periplasm] + ADP C10H12N5O10P2 [cytosol] + H+ [cytosol] + Phosphate [cytosol]

213. Phosphatidylglycerol transport via ABC system (n-C18:0, periplasm) (PG180abcpp)
   ATP C10H12N5O13P3 [cytosol] + H2O [cytosol] + Phosphatidylglycerol (dioctadecanoyl, n-C18:0) [cytosol] -> ADP C10H12N5O10P2 [cytosol] + H+ [cytosol] + Phosphatidylglycerol (dioctadecanoyl, n-C18:0) [periplasm] + Phosphate [cytosol]

214. Phosphatidylglycerol transport via ABC system (n-C18:1, periplasm) (PG181abcpp)
   ATP C10H12N5O13P3 [cytosol] + H2O [cytosol] + Phosphatidylglycerol (dioctadec-11-enoyl, n-C18:1) [cytosol] -> ADP C10H12N5O10P2 [cytosol] + Phosphatidylglycerol (dioctadec-11-enoyl, n-C18:1) [periplasm] + H+ [cytosol] + Phosphate [cytosol]

215. Phosphatidylglycerophosphate transport via ABC system (n-C12:0, periplasm) (PGP120abcpp)
   ATP C10H12N5O13P3 [cytosol] + H2O [cytosol] + Phosphatidylglycerophosphate (didodecanoyl, n-C12:0) [cytosol] -> Phosphatidylglycerophosphate (didodecanoyl, n-C12:0) [periplasm] + ADP C10H12N5O10P2 [cytosol] + H+ [cytosol] + Phosphate [cytosol]

216. Phosphatidylglycerophosphate transport via ABC system (n-C14:0, periplasm) (PGP140abcpp)
   ATP C10H12N5O13P3 [cytosol] + H2O [cytosol] + Phosphatidylglycerophosphate (ditetradecanoyl, n-C14:0) [cytosol] -> ADP C10H12N5O10P2 [cytosol] + H+ [cytosol] + Phosphatidylglycerophosphate (ditetradecanoyl, n-C14:0) [periplasm] + Phosphate [cytosol]

217. Phosphatidylglycerophosphate transport via ABC system (n-C14:1, periplasm) (PGP141abcpp)
   ATP C10H12N5O13P3 [cytosol] + H2O [cytosol] + Phosphatidylglycerophosphate (ditetradec-7-enoyl, n-C14:1) [cytosol] -> Phosphatidylglycerophosphate (ditetradec-7-enoyl, n-C14:1) [periplasm] + ADP C10H12N5O10P2 [cytosol] + H+ [cytosol] + Phosphate [cytosol]

218. Phosphatidylglycerophosphate transport via ABC system (n-C16:1, periplasm) (PGP161abcpp)
   ATP C10H12N5O13P3 [cytosol] + H2O [cytosol] + Phosphatidylglycerophosphate (dihexadec-9-enoyl, n-C16:1) [cytosol] -> ADP C10H12N5O10P2 [cytosol] + H+ [cytosol] + Phosphatidylglycerophosphate (dihexadec-9-enoyl, n-C16:1) [periplasm] + Phosphate [cytosol]

219. Phosphatidylglycerophosphate transport via ABC system (n-C18:0, periplasm) (PGP180abcpp)
   ATP C10H12N5O13P3 [cytosol] + H2O [cytosol] + Phosphatidylglycerophosphate (dioctadecanoyl, n-C18:0) [cytosol] -> ADP C10H12N5O10P2 [cytosol] + Phosphatidylglycerophosphate (dioctadecanoyl, n-C18:0) [periplasm] + H+ [cytosol] + Phosphate [cytosol]

220. Phosphatidylglycerophosphate transport via ABC system (n-C18:1, periplasm) (PGP181abcpp)
   ATP C10H12N5O13P3 [cytosol] + H2O [cytosol] + Phosphatidylglycerophosphate (dioctadec-11-enoyl, n-C18:1) [cytosol] -> ADP C10H12N5O10P2 [cytosol] + H+ [cytosol] + Phosphatidylglycerophosphate (dioctadec-11-enoyl, n-C18:1) [periplasm] + Phosphate [cytosol]

221. Protoheme transport via ABC system (periplasm) (PHEMEabcpp), EC 3.6.3.41
   ATP C10H12N5O13P3 [cytosol] + H2O [cytosol] + Protoheme C34H30FeN4O4 [cytosol] -> ADP C10H12N5O10P2 [cytosol] + H+ [cytosol] + Protoheme C34H30FeN4O4 [periplasm] + Phosphate [cytosol]

222. L-phenylalanine reversible transport via proton symport (periplasm) (PHEt2rpp)
   H+ [periplasm] + phe-L [periplasm] <-> H+ [cytosol] + phe-L [cytosol]

223. Pantothenate sodium symporter (periplasm) (PNTOt4pp)
   Sodium [periplasm] + (R)-Pantothenate [periplasm] -> Sodium [cytosol] + (R)-Pantothenate [cytosol]

224. Propanal transport via channel (periplasm) (PPALtpp)
   Propanal [cytosol] <-> Propanal [periplasm]

225. Na+/Propionate symporter (periplasm) (PPAt4pp)
   Sodium [periplasm] + Propionate (n-C3:0) [periplasm] -> Sodium [cytosol] + Propionate (n-C3:0) [cytosol]

226. 3-phenylpropionate transport via proton symport, reversible (periplasm) (PPPNt2rpp)
   H+ [periplasm] + Phenylpropanoate [periplasm] <-> H+ [cytosol] + Phenylpropanoate [cytosol]

227. L-Prolinylglycine (Pro-Gly) transport via ABC system (periplasm) (PROGLYabcpp)
   ATP C10H12N5O13P3 [cytosol] + H2O [cytosol] + L-Prolinylglycine [periplasm] -> ADP C10H12N5O10P2 [cytosol] + H+ [cytosol] + Phosphate [cytosol] + L-Prolinylglycine [cytosol]

228. L-proline transport via ABC system (periplasm) (PROabcpp)
   ATP C10H12N5O13P3 [cytosol] + H2O [cytosol] + pro-L [periplasm] -> ADP C10H12N5O10P2 [cytosol] + pro-L [cytosol] + H+ [cytosol] + Phosphate [cytosol]

229. Psicoselysine transport via proton symport (periplasm) (PSCLYSt2pp)
   H+ [periplasm] + Psicoselysine [periplasm] -> Psicoselysine [cytosol] + H+ [cytosol]

230. Putrescine transport via ABC system (periplasm) (PTRCabcpp), EC 3.6.3.31
   ATP C10H12N5O13P3 [cytosol] + H2O [cytosol] + Putrescine [periplasm] -> Putrescine [cytosol] + ADP C10H12N5O10P2 [cytosol] + H+ [cytosol] + Phosphate [cytosol]

231. Putrescine/ornithine antiporter (periplasm) (PTRCORNt7pp)
   Ornithine [cytosol] + Putrescine [periplasm] <-> Putrescine [cytosol] + Ornithine [periplasm]

232. Arginine/ornithine antiporter (periplasm) (ARGORNt7pp)
   Ornithine [cytosol] + arg-L [periplasm] <-> Ornithine [periplasm] + arg-L [cytosol]

233. Arginine/agmatine antiport (periplasm) (ARGAGMt7pp)
   Agmatine [cytosol] + arg-L [periplasm] <-> Agmatine [periplasm] + arg-L [cytosol]

234. L-arginine transport out via proton antiport (cytoplasm to periplasm) (ARGt3pp)
   arg-L [cytosol] + H+ [periplasm] -> H+ [cytosol] + arg-L [periplasm]

235. L-arginine transport via ABC system (periplasm) (ARGabcpp), EC 3.6.3.21
   ATP C10H12N5O13P3 [cytosol] + H2O [cytosol] + arg-L [periplasm] -> ADP C10H12N5O10P2 [cytosol] + H+ [cytosol] + arg-L [cytosol] + Phosphate [cytosol]

236. Ornithine transport via ABC system (periplasm) (ORNabcpp), EC 3.6.3.21
   ATP C10H12N5O13P3 [cytosol] + H2O [cytosol] + Ornithine [periplasm] -> ADP C10H12N5O10P2 [cytosol] + H+ [cytosol] + Phosphate [cytosol] + Ornithine [cytosol]

237. Putrescine transport in via proton symport (PTRCt2pp)
   H+ [periplasm] + Putrescine [periplasm] -> Putrescine [cytosol] + H+ [cytosol]

238. Pyridoxamine import (PYDAMtpp)
   Pyridoxamine [periplasm] -> Pyridoxamine [cytosol]

239. Pyridoxine import (PYDXNtpp)
   Pyridoxine [periplasm] -> Pyridoxine [cytosol]

240. Quinate transport (periplasm) (QUIN2tpp)
   Quinate [periplasm] <-> Quinate [cytosol]

241. D-ribose transport via ABC system (periplasm) (RIBabcpp), EC 3.6.3.17
   ATP C10H12N5O13P3 [cytosol] + H2O [cytosol] + rib-D [periplasm] -> ADP C10H12N5O10P2 [cytosol] + H+ [cytosol] + rib-D [cytosol] + Phosphate [cytosol]

242. L-rhamnose transport via proton symport (periplasm) (RMNtpp)
   H+ [periplasm] + L-Rhamnose [periplasm] -> H+ [cytosol] + L-Rhamnose [cytosol]

243. D-sorbitol transport via PEP:Pyr PTS (periplasm) (SBTptspp)
   Phosphoenolpyruvate [cytosol] + sbt-D [periplasm] -> D-Sorbitol 6-phosphate [cytosol] + Pyruvate [cytosol]

244. L-serine reversible transport via proton symport (periplasm) (SERt2rpp)
   H+ [periplasm] + ser-L [periplasm] <-> H+ [cytosol] + ser-L [cytosol]

245. L-serine via sodium symport (periplasm) (SERt4pp)
   Sodium [periplasm] + ser-L [periplasm] -> Sodium [cytosol] + ser-L [cytosol]

246. Shikimate transport in via proton symport (periplasm) (SKMt2pp)
   H+ [periplasm] + Shikimate [periplasm] -> Shikimate [cytosol] + H+ [cytosol]

247. Sucrose transport via PEP:Pyr  (periplasm) (SUCptspp)
   Phosphoenolpyruvate [cytosol] + Sucrose C12H22O11 [periplasm] -> Pyruvate [cytosol] + Sucrose 6-phosphate [cytosol]

248. Sulfoacetate transport via ABC system (periplasm) (SULFACabcpp)
   ATP C10H12N5O13P3 [cytosol] + H2O [cytosol] + Sulfoacetate [periplasm] -> ADP C10H12N5O10P2 [cytosol] + H+ [cytosol] + Phosphate [cytosol] + Sulfoacetate [cytosol]

249. D-tartrate transport via proton symport (3 H) (periplasm) (TARTt2_3pp)
   3 H+ [periplasm] + tartr-D [periplasm] -> tartr-D [cytosol] + 3 H+ [cytosol]

250. Taurine transport via ABC system (periplasm) (TAURabcpp), EC 3.6.3.36
   ATP C10H12N5O13P3 [cytosol] + H2O [cytosol] + Taurine C2H7NO3S [periplasm] -> ADP C10H12N5O10P2 [cytosol] + H+ [cytosol] + Taurine C2H7NO3S [cytosol] + Phosphate [cytosol]

251. Thiol:disulfide reductase (DsbC) (TDSR1)
   Fused thiol:disulfide interchange protein (reduced) [cytosol] + Protein disulfide isomerase II (oxidized) [periplasm] -> Protein disulfide isomerase II (reduced) [periplasm] + Fused thiol:disulfide interchange protein (oxidized) [cytosol]

252. Thiol:disulfide reductase (DsbG) (TDSR2)
   Fused thiol:disulfide interchange protein (reduced) [cytosol] + Periplasmic disulfide isomerase/thiol-disulphide oxidase (oxidized) [periplasm] -> Fused thiol:disulfide interchange protein (oxidized) [cytosol] + Periplasmic disulfide isomerase/thiol-disulphide oxidase (reduced) [periplasm]

253. Thymidine transport in via proton symport (periplasm) (THMDt2pp)
   H+ [periplasm] + Thymidine C10H14N2O5 [periplasm] -> Thymidine C10H14N2O5 [cytosol] + H+ [cytosol]

254. Thymine transport out via proton antiport (periplasm) (THYMt3pp)
   Thymine C5H6N2O2 [cytosol] + H+ [periplasm] -> Thymine C5H6N2O2 [periplasm] + H+ [cytosol]

255. L-tryptophan reversible transport via proton symport (periplasm) (TRPt2rpp)
   H+ [periplasm] + trp-L [periplasm] <-> trp-L [cytosol] + H+ [cytosol]

256. L-tyrosine reversible transport via proton symport (periplasm) (TYRt2rpp)
   H+ [periplasm] + tyr-L [periplasm] <-> tyr-L [cytosol] + H+ [cytosol]

257. Uracil transport in via proton symport (periplasm) (URAt2pp)
   H+ [periplasm] + Uracil [periplasm] -> H+ [cytosol] + Uracil [cytosol]

258. Urea transport via facilitate diffusion (periplasm) (UREAtpp)
   Urea CH4N2O [periplasm] <-> Urea CH4N2O [cytosol]

259. Uridine transport in via proton symport (periplasm) (URIt2pp)
   H+ [periplasm] + Uridine [periplasm] -> H+ [cytosol] + Uridine [cytosol]

260. L-valine transport via ABC system (periplasm) (VALabcpp)
   ATP C10H12N5O13P3 [cytosol] + H2O [cytosol] + val-L [periplasm] -> ADP C10H12N5O10P2 [cytosol] + H+ [cytosol] + val-L [cytosol] + Phosphate [cytosol]

261. L-valine reversible transport via proton symport (periplasm) (VALt2rpp)
   H+ [periplasm] + val-L [periplasm] <-> H+ [cytosol] + val-L [cytosol]

262. Xanthine transport in via proton symport (periplasm) (XANt2pp)
   H+ [periplasm] + Xanthine [periplasm] -> H+ [cytosol] + Xanthine [cytosol]

263. Xanthine reversible transport (periplasm) (XANtpp)
   Xanthine [periplasm] <-> Xanthine [cytosol]

264. Xanthosine transport via proton symport (periplasm) (XTSNt2rpp)
   H+ [periplasm] + Xanthosine [periplasm] <-> H+ [cytosol] + Xanthosine [cytosol]

265. L-xylulose transport in via proton symport (periplasm) (XYLUt2pp)
   H+ [periplasm] + xylu-L [periplasm] -> H+ [cytosol] + xylu-L [cytosol]

266. D-xylose transport via ABC system (periplasm) (XYLabcpp)
   ATP C10H12N5O13P3 [cytosol] + H2O [cytosol] + xyl-D [periplasm] -> ADP C10H12N5O10P2 [cytosol] + H+ [cytosol] + xyl-D [cytosol] + Phosphate [cytosol]

267. D-xylose transport in via proton symport (periplasm) (XYLt2pp)
   H+ [periplasm] + xyl-D [periplasm] -> H+ [cytosol] + xyl-D [cytosol]

268. D-carnitine outward transport (H+ antiport) (CRNDt2rpp)
   crn-D [periplasm] + H+ [periplasm] <-> H+ [cytosol] + crn-D [cytosol]

269. L-carnitine/D-carnitine antiporter (periplasm) (CRNt8pp)
   crn-D [cytosol] + L-Carnitine [periplasm] -> crn-D [periplasm] + L-Carnitine [cytosol]

270. L-cysteine uptake via ABC system (periplasm) (CYSabcpp), EC 3.6.3.21
   ATP C10H12N5O13P3 [cytosol] + H2O [cytosol] + cys-L [periplasm] -> ADP C10H12N5O10P2 [cytosol] + H+ [cytosol] + cys-L [cytosol] + Phosphate [cytosol]

271. L-cysteine export via facilitated transport (CYStpp)
   cys-L [cytosol] -> cys-L [periplasm]

272. Formate transport via proton symport (uptake only, periplasm) (FORt2pp)
   Formate [periplasm] + H+ [periplasm] -> H+ [cytosol] + Formate [cytosol]

273. Formate transport via diffusion (cytoplasm to periplasm) (FORtppi)
   Formate [cytosol] -> Formate [periplasm]

274. Indole transport via proton symport, irreversible (periplasm) (INDOLEt2pp)
   H+ [cytosol] + Indole [cytosol] -> Indole [periplasm] + H+ [periplasm]

275. Indole transport via proton symport, reversible (periplasm) (INDOLEt2rpp)
   H+ [periplasm] + Indole [periplasm] <-> Indole [cytosol] + H+ [cytosol]

276. Melibiose transport in via symport (periplasm) (MELIBt2pp)
   H+ [periplasm] + Melibiose C12H22O11 [periplasm] -> H+ [cytosol] + Melibiose C12H22O11 [cytosol]

277. Melibiose transport in via antiport (periplasm) (MELIBt3ipp)
   Melibiose C12H22O11 [cytosol] + H+ [periplasm] -> H+ [cytosol] + Melibiose C12H22O11 [periplasm]

278. Spermidine transport via ABC system (periplasm) (SPMDabcpp), EC 3.6.3.31
   ATP C10H12N5O13P3 [cytosol] + H2O [cytosol] + Spermidine [periplasm] -> ADP C10H12N5O10P2 [cytosol] + H+ [cytosol] + Spermidine [cytosol] + Phosphate [cytosol]

279. Spermidine transport out via proton antiport (periplasm) (SPMDt3pp)
   Spermidine [cytosol] + H+ [periplasm] -> Spermidine [periplasm] + H+ [cytosol]

280. L-threonine transport via ABC system (periplasm) (THRabcpp)
   ATP C10H12N5O13P3 [cytosol] + H2O [cytosol] + thr-L [periplasm] -> ADP C10H12N5O10P2 [cytosol] + thr-L [cytosol] + H+ [cytosol] + Phosphate [cytosol]

281. L-threonine efflux transport via proton antiport (periplasm) (THRt2pp)
   thr-L [cytosol] + H+ [periplasm] -> H+ [cytosol] + thr-L [periplasm]

282. L-threonine reversible transport via proton symport (periplasm) (THRt2rpp)
   H+ [periplasm] + thr-L [periplasm] <-> thr-L [cytosol] + H+ [cytosol]

283. L-threonine  via sodium symport (periplasm) (THRt4pp)
   Sodium [periplasm] + thr-L [periplasm] -> thr-L [cytosol] + Sodium [cytosol]